AGORA2 Campylobacter coli 1961: Pyruvate metabolism
Organism: Campylobacter coli 1961
15 reactions and 17 genes.

1. aldehyde dehydrogenase (aminoacetaldehyde, nad[c]) (AACGLYDH), EC 1.2.1.3
   Aminoacetaldehyde + Water + Nicotinamide adenine dinucleotide <=> Glycine + 2 proton + Nicotinamide adenine dinucleotide - reduced  (cytosol)
   Genes: WP_002821591.1
   MetaNetX MNXR27865

2. Acetyl-CoA:carbon-dioxide ligase (ADP-forming) (ACCOACL), EC 6.4.1.2
   Acetyl-CoA + Carboxybiotin-carboxyl-carrier protein => Holocarboxylase (biotin covalent bound to Lys residue of apoC) + Malonyl-CoA  (cytosol)
   Genes: CCO67_RS04565 and CCO67_RS00650
   MetaNetX MNXR48676

3. acetate kinase (ACKr), EC 2.7.2.1
   Acetate + ATP <=> Acetyl phosphate + ADP  (cytosol)
   Genes: FOC43_RS04170 or CCO67_RS08455
   MetaNetX MNXR390

4. phosphotransacetylase (PTAr), EC 2.3.1.8
   Acetyl-CoA + hydrogenphosphate <=> Acetyl phosphate + Coenzyme A  (cytosol)
   Genes: CCO67_RS08460 or WP_002821511.1
   MetaNetX MNXR4502

5. (R)-Acetoin racemase (ACTNR)
   (R)-Acetoin <=> (S)-Acetoin  (cytosol)
   Genes: rpe or CCO67_RS02410

6. (S)-alpha-hydroxyglutarate dehydrogenase (AHGDH)
   Nicotinamide adenine dinucleotide + (S)-2-Hydroxyglutarate <=> 2-Oxoglutarate + proton + Nicotinamide adenine dinucleotide - reduced  (cytosol)
   Genes: serA

7. alcohol dehydrogenase (glycerol) (ALCD19), EC 1.1.1.1
   D-Glyceraldehyde + proton + Nicotinamide adenine dinucleotide - reduced <=> Glycerol + Nicotinamide adenine dinucleotide  (cytosol)
   Genes: WP_002788731.1 or CCO67_RS02045
   MetaNetX MNXR68334

8. Lactaldehyde Dehydrogenase (LCADi), EC 1.2.1.22
   Water + (S)-lactaldehyde + Nicotinamide adenine dinucleotide => 2 proton + L-lactate + Nicotinamide adenine dinucleotide - reduced  (cytosol)
   Genes: CCO67_RS07290
   Rhea 14280; KEGG R01446; MetaNetX MNXR101018

9. L-Lactate dehydrogenase, irreversible (L_LACD)
   2 Ferricytochrome c + L-lactate => 2 Ferrocytochrome C + 2 proton + Pyruvate  (cytosol)
   Genes: CCO67_RS07380

10. 2-aceto-2-hydroxybutanoate synthase (ACHBS), EC 2.2.1.6
   2-Oxobutanoate + proton + Pyruvate => (S)-2-Aceto-2-hydroxybutanoate + Carbon dioxide  (cytosol)
   Genes: FOC43_RS01170
   MetaNetX MNXR76182

11. D-Lactate Dehydrogenase (LDH_D), EC 1.1.1.28
   D-lactate + Nicotinamide adenine dinucleotide <=> proton + Nicotinamide adenine dinucleotide - reduced + Pyruvate  (cytosol)
   Rhea 16372; KEGG R00704; MetaNetX MNXR101037

12. Pyruvate-flavodoxin oxidoreductase (EC 1.2.7.-) (POR4), EC 1.2.7.1
   Acetyl-CoA + Carbon dioxide + Reduced ferredoxin <=> Coenzyme A + Oxidized ferredoxin + proton + Pyruvate  (cytosol)
   Genes: CCO67_RS05630
   MetaNetX MNXR84837

13. L-Lactate dehydrogenase (ubiquinone) (L_LACD2), EC 1.1.2.3
   L-lactate + Ubiquinone-8 => Pyruvate + Ubiquinol-8  (cytosol)
   Genes: CCO67_RS07380
   MetaNetX MNXR55668

14. L-Lactate dehydrogenase (menaquinone) (L_LACD3), EC 1.1.2.3
   L-lactate + Menaquinone 8 => Menaquinol 8 + Pyruvate  (cytosol)
   Genes: CCO67_RS07380
   MetaNetX MNXR69304

15. Malic Enzyme (NADP) (ME2), EC 1.1.1.40
   L-malate + Nicotinamide adenine dinucleotide phosphate => Carbon dioxide + Nicotinamide adenine dinucleotide phosphate - reduced + Pyruvate  (cytosol)
   Genes: CCO67_RS05450
   Rhea 18256; KEGG R00216; MetaNetX MNXR101443

Genes: WP_002821591.1, CCO67_RS04565, CCO67_RS00650, FOC43_RS01170, FOC43_RS04170, CCO67_RS08455, rpe, CCO67_RS02410, serA, WP_002788731.1, CCO67_RS02045, CCO67_RS07290, CCO67_RS07380, CCO67_RS05450, CCO67_RS05630, CCO67_RS08460, WP_002821511.1